AGORA2 Enterococcus casseliflavus ATCC 12755: Tyrosine metabolism
Organism: Enterococcus casseliflavus ATCC 12755
4 reactions and 11 genes.

1. 3, 4-Dihydroxyphenylethyleneglycol:NAD+ Oxidoreductase, EC 1.1.1.1
   3,4-Dihydroxymandelaldehyde + proton + Nicotinamide adenine dinucleotide - reduced <-> 3,4-Dihydroxyphenylethyleneglycol + Nicotinamide adenine dinucleotide  (cytosol)
   Genes: g.3600.peg.2552 or g.3600.peg.1939 or g.3600.peg.165 or g.3600.peg.33 or g.3600.peg.1726

2. prephenate dehydrogenase, EC 1.3.1.12
   Nicotinamide adenine dinucleotide + Prephenate -> 3-(4-hydroxyphenyl)pyruvate + Carbon dioxide + Nicotinamide adenine dinucleotide - reduced  (cytosol)
   Genes: 888066.3.1838_15.peg

3. Tyrosine Transaminase, EC 2.6.1.1, 2.6.1.5, 2.6.1.57, 2.6.1.9
   2-Oxoglutarate + L-tyrosine <-> 3-(4-hydroxyphenyl)pyruvate + L-glutamate  (cytosol)
   Genes: 888066.3.2035_21.peg or 888066.3.2400_21.peg or 888066.3.2618_18.peg or 888066.3.2803_20.peg

4. PrephenateNADP+ oxidoreductase(decarboxylating), EC 1.3.1.13
   Nicotinamide adenine dinucleotide phosphate + Prephenate -> 3-(4-hydroxyphenyl)pyruvate + Carbon dioxide + Nicotinamide adenine dinucleotide phosphate - reduced  (cytosol)
   Genes: g.3600.peg.92